Biotin metabolism in Phenylobacterium zucineum (strain HLK1)
Subsystem of Path2Models BMID000000141376, a genome-scale metabolic model of Phenylobacterium zucineum (strain HLK1). It holds 15 reactions and 14 genes.
The model assigns no subsystems; reactions are grouped by the KEGG pathway of their KEGG reaction, so a group may be only a fragment of its pathway. Arrows are two-way because the pipeline did not curate directions.

- H(+) + AMP + Holo-[carboxylase] <-> biotinyl-5'-AMP + Apo-[carboxylase] in the intracellular. Biotinyl-5'-AMP:apo-[carboxylase] ligase (AMP-forming) (EC 6.3.4.10, 6.3.4.11, 6.3.4.15, 6.3.4.9), encoded by PHZ_c1790. KEGG R05145.
- H(+) + ATP + biotin <-> diphosphate(3-) + biotinyl-5'-AMP in the intracellular. biotin:CoA ligase (AMP-forming) (EC 6.2.1.11, 6.3.4.10, 6.3.4.11, 6.3.4.15, 6.3.4.9), encoded by PHZ_c1790. KEGG R01074.
- 2 H(+) + dethiobiotin(1-) + 2 S-adenosyl-L-methionine + 2 e(-) + a sulfur acceptor <-> biotin + 2 5'-deoxyadenosine + 2 L-methionine zwitterion in the intracellular. dethiobiotin:sulfur sulfurtransferase (EC 2.8.1.6), encoded by PHZ_c0091. KEGG R01078.
- 3 H(+) + dethiobiotin(1-) + ADP + phosphate <-> 7,8-diaminononanoate cation + CO(2) + ATP in the intracellular. 7,8-Diaminononanoate:carbon-dioxide cyclo-ligase (EC 6.3.3.3), encoded by PHZ_c2380. KEGG R03182.
- H(+) + L-alanine zwitterion + pimeloyl-CoA(5-) <-> 8-amino-7-oxononanoic acid zwitterion + CoA + CO(2) in the intracellular. 6-Carboxyhexanoyl-CoA:L-alanine C-carboxyhexanoyltransferase (decarboxylating) (EC 2.3.1.47), encoded by PHZ_c2053 or PHZ_c2379. KEGG R03210.
- 8-amino-7-oxononanoic acid zwitterion + S-adenosyl-L-methionine <-> 7,8-diaminononanoate cation + S-adenosyl-4-methylthio-2-oxobutanoate in the intracellular. S-Adenosyl-L-methionine:8-amino-7-oxononanoate aminotransferase (EC 2.6.1.62), encoded by PHZ_c2378. KEGG R03231.
- 8-amino-7-oxononanoic acid zwitterion + CO(2) + holo-[acyl-carrier protein] <-> Pimelyl-[acyl-carrier protein] + L-alanine zwitterion in the intracellular. RXN-11484.c (EC 2.3.1.47), encoded by PHZ_c2053 or PHZ_c2379. KEGG R10124.
- CO(2) + holo-[acyl-carrier protein] + 3-Ketopimeloyl-[acp] methyl ester <-> carboxyacetyl-[acyl-carrier protein] + Glutaryl-[acp] methyl ester in the intracellular. glutaryl-[acp]-methyl-ester:malonyl-[acyl-carrier protein] C-acyltransferase (decarboxylating) (EC 2.3.1.179, 2.3.1.41), encoded by PHZ_c0028 or PHZ_c1560. KEGG R10119.
- H(+) + NADPH + Enoylglutaryl-[acp] methyl ester <-> NADP(+) + Glutaryl-[acp] methyl ester in the intracellular. glutaryl-[acp]-methyl-ester:NADP+ oxidoreductase (EC 1.3.1.10), encoded by PHZ_c0026. KEGG R10118.
- H(+) + NADPH + 3-Ketoglutaryl-[acp] methyl ester <-> NADP(+) + 3-Hydroxyglutaryl-[acp] methyl ester in the intracellular. 3-hydroxyglutaryl-[acp]-methyl-ester:NADP+ oxidoreductase (EC 1.1.1.100), encoded by PHZ_c1118 or PHZ_c1119 or PHZ_c1558 or PHZ_c2229. KEGG R10116.
- H2O + Enoylglutaryl-[acp] methyl ester <-> 3-Hydroxyglutaryl-[acp] methyl ester in the intracellular. 3-hydroxyglutaryl-[acp]-methyl-ester hydro-lyase (EC 4.2.1.59), encoded by PHZ_c1769. KEGG R10117.
- H(+) + NADPH + 3-Ketopimeloyl-[acp] methyl ester <-> NADP(+) + 3-Hydroxypimeloyl-[acp] methyl ester in the intracellular. 3-hydroxypimeloyl-[acp]-methyl-ester:NADP+ oxidoreductase (EC 1.1.1.100), encoded by PHZ_c1118 or PHZ_c1119 or PHZ_c1558 or PHZ_c2229. KEGG R10120.
- H2O + Enoylpimeloyl-[acp] methyl ester <-> 3-Hydroxypimeloyl-[acp] methyl ester in the intracellular. 3-hydroxypimeloyl-[acp]-methyl-ester hydro-lyase (EC 4.2.1.59), encoded by PHZ_c1769. KEGG R10121.
- H(+) + NADPH + Enoylpimeloyl-[acp] methyl ester <-> Pimelyl-[acyl-carrier protein] methyl ester + NADP(+) in the intracellular. pimelyl-[acyl-carrier protein]-methyl-ester:NADP+ oxidoreductase (EC 1.3.1.10), encoded by PHZ_c0026. KEGG R10122.
- CO(2) + holo-[acyl-carrier protein] + 3-Ketoglutaryl-[acp] methyl ester <-> carboxyacetyl-[acyl-carrier protein] + Malonyl-[acp] methyl ester in the intracellular. malonyl-[acyl-carrier protein]-methyl-ester:malonyl-[acyl-carrier protein] C-acyltransferase (EC 2.3.1.179, 2.3.1.41), encoded by PHZ_c0028 or PHZ_c1560. KEGG R10115.